EMBL GEMs Lactobacillus reuteri DSM 20016: Glycine and Serine Metabolism
Organism: Lactobacillus reuteri DSM 20016
6 reactions and 5 genes.
The model file names no subsystems; reactions are grouped by the subsystem or pathway that their identifiers have in BiGG, VMH, KEGG or MetaCyc, so a group may be only a fragment of its pathway.

1. D-serine dehydrogenase
   NADP+ + D-Serine <-> 2-Aminomalonate semialdehyde + H+ + NADPH  (cytosol)
   Genes: WP_012390529.1

2. L-serine dehydrogenase, EC 1.1.1.276
   NADP+ + L-Serine <-> 2-Aminomalonate semialdehyde + H+ + NADPH  (cytosol)
   Genes: WP_012390529.1

3. Phosphoserine phosphatase (L-serine), EC 3.1.3.3
   H2O + O-Phospho-L-serine -> Phosphate + L-Serine  (cytosol)
   Genes: WP_003666221.1

4. Glycine hydroxymethyltransferase, reversible, EC 2.1.2.1
   L-Serine + 5,6,7,8-Tetrahydrofolate <-> Glycine + H2O + 5,10-Methylenetetrahydrofolate  (cytosol)
   Genes: WP_003667552.1

5. Glycine C-acetyltransferase, EC 2.3.1.37
   Acetyl-CoA + Glycine <-> L-2-Amino-3-oxobutanoate + CoA  (cytosol)

6. L-serine deaminase, EC 4.3.1.19
   L-Serine -> Ammonium + Pyruvate  (cytosol)
   Genes: WP_003667012.1 and WP_003673283.1

Genes: WP_012390529.1, WP_003667552.1, WP_003666221.1, WP_003667012.1, WP_003673283.1